NAD metabolism in Olsenella profusa F019501
Subsystem of AGORA 1.03 Olsenella profusa F019501, a genome-scale metabolic model of Olsenella profusa F019501. It holds 18 reactions and 11 genes.

1. L-aspartate oxidase, EC 1.4.3.16, 1.4.3.2
   L-aspartate(1-) + H2O + O2 → Hydrogen peroxide + Ammonium + Oxaloacetate  (cytosol)
   Genes: g.207382.CDS.98

2. L-aspartate oxidase, EC 1.5.99
   L-aspartate(1-) + Fumarate → H+ + Iminoaspartate + Succinate  (cytosol)

3. quinolinate synthase, EC 2.5.1.72
   Dihydroxyacetone phosphate + Iminoaspartate → 2 H2O + phosphate + quinolinate(2-)  (cytosol)
   Genes: g.207382.CDS.487

4. Nicotinate-Nucleotide Diphosphorylase (Carboxylating), EC 2.4.2.19
   2 H+ + 5-Phospho-alpha-D-ribose 1-diphosphate + quinolinate(2-) → CO2 + Nicotinate D-ribonucleotide + Diphosphate  (cytosol)
   Genes: g.207382.CDS.234

5. Nicotinate-Nucleotide Adenylyltransferase, EC 2.7.7.1, 2.7.7.18
   ATP + H+ + Nicotinate D-ribonucleotide → Deamino-NAD+ + Diphosphate  (cytosol)
   Genes: g.207382.CDS.1633 or g.207382.CDS.1633

6. NAD synthase (nh3), EC 6.3.1.5, 6.3.5.1
   ATP + Deamino-NAD+ + Ammonium → AMP + H+ + NAD+ + Diphosphate  (cytosol)
   Genes: g.207382.CDS.2428

7. NAD Synthase (Glutamine-Hydrolysing), EC 6.3.5.1
   ATP + Deamino-NAD+ + L-glutamine + H2O → AMP + L-glutamate(1-) + H+ + NAD+ + Diphosphate  (cytosol)
   Genes: g.207382.CDS.2428

8. Nicotinate-nucleotide dimethylbenzimidazole phosphoribosyltransferase, EC 2.4.2.21
   5,6-Dimethylbenzimidazole + Nicotinate D-ribonucleotide → N1-(5-Phospho-alpha-D-ribosyl)-5,6-dimethylbenzimidazole + H+ + Nicotinate  (cytosol)
   Genes: unknown gene

9. NAPRTase, EC 2.4.2.11
   H+ + Nicotinate + 5-Phospho-alpha-D-ribose 1-diphosphate → Nicotinate D-ribonucleotide + Diphosphate  (cytosol)
   Genes: g.207382.CDS.1366

10. nucleotide phosphatase, EC 2.4.2.1
   H+ + Nicotinate + alpha-D-Ribose 1-phosphate ⇌ Nicotinate D-ribonucleoside + phosphate  (cytosol)
   Genes: g.207382.CDS.2533 or g.207382.CDS.1642

11. L-aspartate oxidase, EC 1.4.3.16
   L-aspartate(1-) + O2 → Hydrogen peroxide + H+ + Iminoaspartate  (cytosol)
   Genes: g.207382.CDS.98

12. NAD Kinase, EC 2.7.1.23
   ATP + NAD+ → ADP + H+ + NADP+  (cytosol)
   Genes: g.207382.CDS.1759

13. NAD kinase (dTTP), EC 2.7.1.23
   dTTP + NAD+ → dTDP + H+ + NADP+  (cytosol)
   Genes: g.207382.CDS.1759

14. NAD Nucleosidase, EC 3.2.2.5, 3.2.2.6, 3.5.1.-
   H2O + NAD+ → ADPribose + H+ + Nicotinamide  (cytosol)

15. nicotinamidase, EC 3.5.1.19
   H2O + Nicotinamide → Nicotinate + Ammonium  (cytosol)
   Genes: g.207382.CDS.2515

16. Purine-Nucleoside Phosphorylase, EC 2.4.2, 2.4.2.1
   phosphate + N-Ribosylnicotinamide ⇌ H+ + Nicotinamide + alpha-D-Ribose 1-phosphate  (cytosol)
   Genes: g.207382.CDS.2533 or g.207382.CDS.1642

17. nicotinamide-nucleotide adenylyltransferase, EC 2.7.7.1, 2.7.7.18
   ATP + H+ + NMN → NAD+ + Diphosphate  (cytosol)
   Genes: g.207382.CDS.1633

18. NMN phosphatase
   ADP + H+ + NMN → ATP + N-Ribosylnicotinamide  (cytosol)
   Genes: g.207382.CDS.1073